One subsystem of KBase model GCF_000734015.1, a genome-scale metabolic model of Thermodesulfobacterium commune DSM 2178: 4 reactions and 4 genes.
The model file names no subsystems; reactions are grouped by the subsystem or pathway that their identifiers have in BiGG, VMH, KEGG or MetaCyc, so a group may be only a fragment of its pathway.

1. dTTP:alpha-D-glucose-1-phosphate thymidylyltransferase, EC 2.7.7.24
   Glucose-1-phosphate + TTP <-> PPi + dTDPglucose  (cytosol)
   Genes: HL41_RS06170
   KEGG R02328

2. dTDPglucose 4,6-hydro-lyase, EC 4.2.1.46
   dTDPglucose -> H2O + dTDP-4-oxo-6-deoxy-D-glucose  (cytosol)
   Genes: HL41_RS06160
   KEGG R06513

3. dTDP-4-dehydro-6-deoxy-D-glucose 3,5-epimerase, EC 5.1.3.13
   dTDP-4-oxo-6-deoxy-D-glucose <-> dTDP-4-oxo-L-rhamnose  (cytosol)
   Genes: HL41_RS06165
   KEGG R06514

4. dTDP-6-deoxy-L-mannose:NADP+ 4-oxidoreductase, EC 1.1.1.133
   NADP + dTDP-rhamnose <-> NADPH + H+ + dTDP-4-oxo-L-rhamnose  (cytosol)
   Genes: HL41_RS06155
   KEGG R02777

Subsystem: Streptomycin biosynthesis